A KEGG organism pathway
Organism: Bacillus velezensis JS25R (Prokaryotes > Bacteria > Bacilli > Bacillus)
Derived from the reference map by orthology, which does not show that the pathway is active here.

Reactions:
  L-Methionine => S-Adenosyl-L-methionine. Orthophosphate + Diphosphate + S-Adenosyl-L-methionine <=> ATP + L-Methionine + H2O (R00177, EC 2.5.1.6). Catalysed by S-adenosylmethionine synthetase: metK (NG74_02895).
  3-Dehydroshikimate => 3,5-Dehydroshikimate. 3-Dehydroshikimate + NADP+ <=> 3,5-Dehydroshikimate + NADPH + H+ (R12885, EC 1.1.1.25). Catalysed by shikimate dehydrogenase: aroE_2 (NG74_02502).

Name of this pathway: Biosynthesis of various plant secondary metabolites - Bacillus velezensis JS25R
KEGG pathway bmp00999
Class: Metabolism > Biosynthesis of other secondary metabolites
